Tryptophan metabolism in Streptococcus pneumoniae GA41410
Subsystem of AGORA2 Streptococcus pneumoniae GA41410, a genome-scale metabolic model of Streptococcus pneumoniae GA41410, version 2.01. It holds 8 reactions and 11 genes.

1. anthranilate synthase (ANS), EC 4.1.3.27
   chorismate + L-glutamine => anthranilate + L-glutamate + H+ + Pyruvate  (cytosol)
   Genes: 760811.3.1836_2.peg or 760811.3.1837_1.peg

2. anthranilate phosphoribosyltransferase (ANPRT), EC 2.4.2.18
   anthranilate + 5-Phospho-alpha-D-ribose 1-diphosphate => Diphosphate + N-(5-Phospho-D-ribosyl)anthranilate  (cytosol)
   Genes: 760811.3.1835_5.peg

3. phosphoribosylanthranilate isomerase (PRAI), EC 5.3.1.24
   N-(5-Phospho-D-ribosyl)anthranilate <=> 1-(2-Carboxyphenylamino)-1-deoxy-D-ribulose 5-phosphate  (cytosol)
   Genes: 760811.3.1833_6.peg

4. indole-3-glycerol-phosphate synthase (IGPS), EC 4.1.1.48
   1-(2-Carboxyphenylamino)-1-deoxy-D-ribulose 5-phosphate + H+ => C-(3-Indolyl)-glycerol 3-phosphate + CO2 + H2O  (cytosol)
   Genes: 760811.3.1834_9.peg

5. tryptophan synthase (indoleglycerol phosphate) (TRPS1), EC 4.2.1.20
   C-(3-Indolyl)-glycerol 3-phosphate + L-serine => Glyceraldehyde 3-phosphate + H2O + L-tryptophan  (cytosol)
   Genes: 760811.3.1831_10.peg or 760811.3.1832_11.peg

6. (1S,2R)-1-C-(indol-3-yl)glycerol 3-phosphate (TRPS3r), EC 4.2.1.20
   C-(3-Indolyl)-glycerol 3-phosphate <=> Glyceraldehyde 3-phosphate + Indole  (cytosol)
   Genes: SPAR70_RS12730 and SPAR70_RS12725

7. tryptophan synthase (indole) (TRPS2), EC 4.2.1.122, 4.2.1.20
   Indole + L-serine => H2O + L-tryptophan  (cytosol)
   Genes: SPAR70_RS12725 and SPAR70_RS12730

8. anthranilate synthase 2 (ANS2), EC 4.1.3.27
   chorismate + Ammonium => anthranilate + H2O + H+ + Pyruvate  (cytosol)
   Genes: SPAR70_RS12750 and SPAR70_RS12755